SRR9220317.asm1 (Gibbons-Lab/2021_microbiome_course_data): Transport, Outer Membrane Porin
Organism: an organism or community that the file does not name
80 reactions and 1 gene.
The model file names no subsystems; reactions are grouped by the subsystem or pathway that their identifiers have in BiGG, VMH, KEGG or MetaCyc, so a group may be only a fragment of its pathway.

- 3 AMP [extracellular space] <-> 3 AMP [periplasm]. 3AMP transport via diffusion (extracellular to periplasm), no gene assigned. MetaNetX MNXR94857.
- 3 CMP [extracellular space] <-> 3 CMP [periplasm]. 3CMP transport via diffusion (extracellular to periplasm), no gene assigned. MetaNetX MNXR94861.
- Guanosine 3 phosphate [extracellular space] <-> Guanosine 3 phosphate [periplasm]. 3GMP transport via diffusion (extracellular to periplasm), no gene assigned. MetaNetX MNXR94868.
- 3 UMP [extracellular space] <-> 3 UMP [periplasm]. 3UMP transport via diffusion (extracellular to periplasm), no gene assigned. MetaNetX MNXR94983.
- 4-Aminobutanoate [extracellular space] <-> 4-Aminobutanoate [periplasm]. 4-aminobutyrate transport via diffusion (extracellular to periplasm), no gene assigned. Rhea 35035, 35036; MetaNetX MNXR94993.
- N-Acetyl-D-glucosamine [extracellular space] <-> N-Acetyl-D-glucosamine [periplasm]. N-Acetyl-D-glucosamine transport via diffusion (extracellular to periplasm), no gene assigned. MetaNetX MNXR95252.
- Adenine [extracellular space] <-> Adenine [periplasm]. Adenine transport via diffusion (extracellular to periplasm), no gene assigned. MetaNetX MNXR95445.
- 2-Oxoglutarate [extracellular space] <-> 2-Oxoglutarate [periplasm]. Alpha-ketoglutarate transport via diffusion (extracellular to periplasm), no gene assigned. MetaNetX MNXR95663.
- L-Alanine [extracellular space] <-> L-Alanine [periplasm]. L-alanine transport via diffusion (extracellular to periplasm), no gene assigned. MetaNetX MNXR95706.
- AMP [extracellular space] <-> AMP [periplasm]. AMP transport via diffusion (extracellular to periplasm), no gene assigned. MetaNetX MNXR95830.
- N-Acetyl-D-glucosamine(anhydrous)N-Acetylmuramic acid [extracellular space] <-> N-Acetyl-D-glucosamine(anhydrous)N-Acetylmuramic acid [periplasm]. GlcNAc-anhMurNAc transport via diffusion (extracellular to periplasm), no gene assigned. MetaNetX MNXR95839.
- L-Arginine [extracellular space] <-> L-Arginine [periplasm]. L-arginine transport via diffusion (extracellular to periplasm), no gene assigned. Rhea 32143, 32144; MetaNetX MNXR95951.
- L-Asparagine [extracellular space] <-> L-Asparagine [periplasm]. L-asparagine transport via diffusion (extracellular to periplasm), no gene assigned. MetaNetX MNXR96069.
- Beta-Alanine [extracellular space] <-> Beta-Alanine [periplasm]. Beta-alanine transport via diffusion (extracellular to periplasm), no gene assigned. MetaNetX MNXR95682.
- Cadmium [extracellular space] <-> Cadmium [periplasm]. Cadmium (Cd+2) transport via diffusion (extracellular to periplasm), no gene assigned. Rhea 28707, 28708; MetaNetX MNXR96499.
- N,N'-diacetylchitobiose [extracellular space] <-> N,N'-diacetylchitobiose [periplasm]. Chitobiose transport via diffusion (extracellular to periplasm), no gene assigned. MetaNetX MNXR138171.
- Citrate [extracellular space] <-> Citrate [periplasm]. Citrate transport via diffusion (extracellular to periplasm), no gene assigned. Rhea 33183, 33184; MetaNetX MNXR96756.
- Cellobiose [extracellular space] <-> Cellobiose [periplasm]. Cellobiose transport transport via diffusion extracellular to periplasm, no gene assigned. MetaNetX MNXR96760.
- Chloride [extracellular space] <-> Chloride [periplasm]. Chloride (Cl-1) transport via diffusion (extracellular to periplasm), no gene assigned. Rhea 29823, 29824; MetaNetX MNXR96797.
- CMP [extracellular space] <-> CMP [periplasm]. CMP transport via diffusion (extracellular to periplasm), no gene assigned. MetaNetX MNXR96806.
- Chloramphenicol [extracellular space] <-> Chloramphenicol [periplasm]. Chloramphenicol transport via diffusion (extracellular to periplasm), no gene assigned. Rhea 35287, 35288; MetaNetX MNXR96808.
- CO2 [extracellular space] <-> CO2 [periplasm]. CO2 transport via diffusion (extracellular to periplasm), spontaneous (no gene). MetaNetX MNXR96810.
- L-Carnitine [extracellular space] <-> L-Carnitine [periplasm]. L-carnitine transport via diffusion (extracellular to periplasm), no gene assigned. Rhea 34959, 34960; MetaNetX MNXR96906.
- D-Serine [extracellular space] <-> D-Serine [periplasm]. D-serine transport via diffusion (extracellular to periplasm), no gene assigned. Rhea 29455, 29456; MetaNetX MNXR97799.
- Ethanolamine [extracellular space] <-> Ethanolamine [periplasm]. Ethanolamine transport via diffusion (extracellular), no gene assigned. Rhea 32747, 32748; MetaNetX MNXR97974.
- Fe2+ [extracellular space] <-> Fe2+ [periplasm]. Iron (II) transport via diffusion (extracellular to periplasm), no gene assigned. Rhea 28486, 28487; MetaNetX MNXR99505.
- Iron (Fe3+) [extracellular space] <-> Iron (Fe3+) [periplasm]. Iron (III) transport via diffusion (extracellular to periplasm), no gene assigned. Rhea 34971, 34972; MetaNetX MNXR99522.
- D-Glucose 1-phosphate [extracellular space] <-> D-Glucose 1-phosphate [periplasm]. D-glucose 1-phosphate transport via diffusion, no gene assigned. MetaNetX MNXR99849.
- Sn-Glycero-3-phosphocholine [extracellular space] <-> Sn-Glycero-3-phosphocholine [periplasm]. Glycero-3-phosphocholine transport via diffusion (extracellular to periplasm), no gene assigned. Rhea 32911, 32912; MetaNetX MNXR99874.
- Sn-Glycero-3-phosphoethanolamine [extracellular space] <-> Sn-Glycero-3-phosphoethanolamine [periplasm]. Glycero-3-phosphoethanolamine transport via diffusion (extracellular to periplasm), no gene assigned. MetaNetX MNXR99884.
- Sn-Glycero-3-phospho-1-inositol [extracellular space] <-> Sn-Glycero-3-phospho-1-inositol [periplasm]. Glycero-3-phospho-1-inositol transport via diffusion (extracellular to periplasm), no gene assigned. Rhea 32915, 32916; MetaNetX MNXR99888.
- D-Galactose [extracellular space] <-> D-Galactose [periplasm]. D-galactose transport via diffusion (extracellular to periplasm), no gene assigned. Rhea 34915, 34916; MetaNetX MNXR100025.
- L-Glutamine [extracellular space] <-> L-Glutamine [periplasm]. L-glutamine transport via diffusion (extracellular to periplasm), no gene assigned. MetaNetX MNXR100259.
- Glycine betaine [extracellular space] <-> Glycine betaine [periplasm]. Glycine betaine transport via diffusion (extracellular to periplasm), no gene assigned. Rhea 28943, 28944; MetaNetX MNXR100317.
- Glycerol 2-phosphate [extracellular space] <-> Glycerol 2-phosphate [periplasm]. Glycerol-2-phosphate transport via diffusion (extracellular to periplasm), no gene assigned. MetaNetX MNXR100319.
- GMP [extracellular space] <-> GMP [periplasm]. GMP transport via diffusion (extracellular to periplasm), no gene assigned. MetaNetX MNXR100386.
- Guanosine [extracellular space] <-> Guanosine [periplasm]. Guanosine transport via diffusion (extracellular to periplasm), no gene assigned. MetaNetX MNXR100433.
- H2O [extracellular space] <-> H2O [periplasm]. H2O transport via diffusion (extracellular to periplasm), spontaneous (no gene). Rhea 29667, 29668; MetaNetX MNXR98641.
- L-Histidine [extracellular space] <-> L-Histidine [periplasm]. L-histidine transport via diffusion (extracellular to periplasm), no gene assigned. MetaNetX MNXR100649.
- Hexanoate (n-C6:0) [extracellular space] <-> Hexanoate (n-C6:0) [periplasm]. Hexanoate transport via diffusion (extracellular to periplasm), no gene assigned. MetaNetX MNXR100750.
- L-Isoleucine [extracellular space] <-> L-Isoleucine [periplasm]. L-isoleucine transport via diffusion (extracellular to periplasm), no gene assigned. MetaNetX MNXR100824.
- L-alanine-L-glutamate [extracellular space] <-> L-alanine-L-glutamate [periplasm]. L-alanyl-L-glutamate transport via diffusion (extracellular to periplasm), no gene assigned. Rhea 35135, 35136; MetaNetX MNXR101005.
- L-Lysine [extracellular space] <-> L-Lysine [periplasm]. L-lysine transport via diffusion (extracellular to periplasm), no gene assigned. MetaNetX MNXR101269.
- D-Mannose [extracellular space] <-> D-Mannose [periplasm]. D-mannose transport via diffusion (extracellular to periplasm), no gene assigned. MetaNetX MNXR101402.
- Methanol [extracellular space] <-> Methanol [periplasm]. Methanol transport via diffusion (extracellular to periplasm), spontaneous (no gene). Rhea 34871, 34872; MetaNetX MNXR101464.
- D-Methionine [extracellular space] <-> D-Methionine [periplasm]. D-methionine transport via diffusion (extracellular to periplasm), no gene assigned. Rhea 34911, 34912; MetaNetX MNXR101473.
- L-Methionine [extracellular space] <-> L-Methionine [periplasm]. L-methionine transport via diffusion (extracellular to periplasm), no gene assigned. MetaNetX MNXR101493.
- Magnesium [extracellular space] <-> Magnesium [periplasm]. Magnesium (Mg+2) transport via diffusion (extracellular to periplasm), no gene assigned. Rhea 29827, 29828; MetaNetX MNXR101507.
- S-Methyl-L-methionine [extracellular space] <-> S-Methyl-L-methionine [periplasm]. S-methyl-L-methionine transport via diffusion (extracellular to periplasm), no gene assigned. MetaNetX MNXR101659.
- Ammonium [extracellular space] <-> Ammonium [periplasm]. Ammonia transport via diffusion (extracellular to periplasm), spontaneous (no gene). Rhea 28747, 28748; MetaNetX MNXR101950.
- Nickel [extracellular space] <-> Nickel [periplasm]. Nickel transport via diffusion (extracellular to periplasm), no gene assigned. Rhea 29831, 29832; MetaNetX MNXR101958.
- Nitrite [extracellular space] <-> Nitrite [periplasm]. Nitrite transport via diffusion (extracellular to periplasm), no gene assigned. Rhea 28983, 28984; MetaNetX MNXR101912.
- Nitrate [extracellular space] <-> Nitrate [periplasm]. Nitrate transport via diffusion (extracellular to periplasm), no gene assigned. Rhea 34923, 34924; MetaNetX MNXR101992.
- O2 [extracellular space] <-> O2 [periplasm]. Oxygen transport via diffusion (extracellular to periplasm), spontaneous (no gene). MetaNetX MNXR102090.
- Ornithine [extracellular space] <-> Ornithine [periplasm]. Ornithine transport via diffusion (extracellular to periplasm), no gene assigned. MetaNetX MNXR102223.
- Phenylacetaldehyde [extracellular space] <-> Phenylacetaldehyde [periplasm]. Phenethylacetaldehyde transport via diffusion (extracellular to periplasm), no gene assigned. MetaNetX MNXR102312.
- Phenethylamine [extracellular space] <-> Phenethylamine [periplasm]. Phenethylamine transport via diffusion (extracellular to periplasm), no gene assigned. Rhea 29743, 29744; MetaNetX MNXR102462.
- Propionate (n-C3:0) [extracellular space] <-> Propionate (n-C3:0) [periplasm]. Propionate transport via diffusion, no gene assigned. MetaNetX MNXR103094.
- Phosphonate [extracellular space] <-> Phosphonate [periplasm]. Phosphonate transport via diffusion (extracellular to periplasm), no gene assigned. MetaNetX MNXR103151.
- L-Proline [extracellular space] <-> L-Proline [periplasm]. L-proline transport via diffusion (extracellular to periplasm), no gene assigned. MetaNetX MNXR103213.
- O-Phospho-L-serine [extracellular space] <-> O-Phospho-L-serine [periplasm]. Phospho-L-serine transport via diffusion (extracellular to periplasm), no gene assigned. MetaNetX MNXR103246.
- Putrescine [extracellular space] <-> Putrescine [periplasm]. Putrescine transport via diffusion (extracellular to periplasm), no gene assigned. MetaNetX MNXR103339.
- Alpha-D-Ribose 5-phosphate [extracellular space] <-> Alpha-D-Ribose 5-phosphate [periplasm]. Ribose 5-phosphate transport via diffusion (extracellular to periplasm), no gene assigned. MetaNetX MNXR103411.
- Raffinose [extracellular space] <-> Raffinose [periplasm]. Raffinose transport transport via diffusion extracellular to periplasm, no gene assigned. MetaNetX MNXR103418.
- Selenate [extracellular space] <-> Selenate [periplasm]. Selenate transport via diffusion (extracellular to periplasm), no gene assigned. Rhea 34887, 34888; MetaNetX MNXR104327.
- Shikimate [extracellular space] <-> Shikimate [periplasm]. Shikimate transport via diffusion (extracellular to periplasm), no gene assigned. MetaNetX MNXR104394.
- Selenite [extracellular space] <-> Selenite [periplasm]. Selenite transport via diffusion (extracellular to periplasm), no gene assigned. Rhea 34891, 34892; MetaNetX MNXR104325.
- Sulfite [extracellular space] <-> Sulfite [periplasm]. Sulfite transport via diffusion (extracellular to periplasm), no gene assigned. MetaNetX MNXR104460.
- Sulfate [extracellular space] <-> Sulfate [periplasm]. Sulfate transport via diffusion (extracellular to periplasm), no gene assigned. Rhea 34983, 34984; MetaNetX MNXR104469.
- Sucrose [extracellular space] <-> Sucrose [periplasm]. Sucrose transport transport via diffusion (extracellular to periplasm), no gene assigned. MetaNetX MNXR104641.
- Sucrose [periplasm] -> Sucrose [cytosol]. Sucrose transport via permease, encoded by k141_8_79. MetaNetX MNXR104641.
- Tetrathionate [extracellular space] <-> Tetrathionate [periplasm]. Tetrathionate transport via diffusion extracellular to periplasm, no gene assigned. MetaNetX MNXR104796.
- L-Threonine O-3-phosphate [extracellular space] <-> L-Threonine O-3-phosphate [periplasm]. Phospho-L-threonine transport via diffusion (extracellular to periplasm), no gene assigned. MetaNetX MNXR104845.
- Trehalose [extracellular space] <-> Trehalose [periplasm]. Trehalose transport via diffusion (extracellular to periplasm), no gene assigned. Rhea 17629, 17630; MetaNetX MNXR104933.
- UMP [extracellular space] <-> UMP [periplasm]. UMP transport via diffusion (extracellular to periplasm), no gene assigned. Rhea 27926, 27927; MetaNetX MNXR105127.
- Urate [extracellular space] <-> Urate [periplasm]. Uric acid transport, no gene assigned.
- Uracil [extracellular space] <-> Uracil [periplasm]. Uracil transport via diffusion (extracellular to periplasm), no gene assigned. Rhea 27318, 27319; MetaNetX MNXR105147.
- L-Valine [extracellular space] <-> L-Valine [periplasm]. L-valine transport via diffusion (extracellular to periplasm), no gene assigned. Rhea 29703, 29704; MetaNetX MNXR105190.
- Xanthine [extracellular space] <-> Xanthine [periplasm]. Xanthine transport via diffusion (extracellular to periplasm), no gene assigned. MetaNetX MNXR105226.
- D-Xylose [extracellular space] <-> D-Xylose [periplasm]. D-xylose transport via diffusion (extracellular to periplasm), no gene assigned. MetaNetX MNXR105270.